One subsystem of AGORA2 Helicobacter pylori NQ4099, a genome-scale metabolic model of Helicobacter pylori NQ4099, version 2.01: 3 reactions and 2 genes.
Reactions are grouped by the subsystem they have in other AGORA2 strains.

- alpha,beta-Dihydroxyethyl-ThDP + formaldehyde ⇌ glycerone + H+ + Thiamine diphosphate in the cytoplasm. alpha,beta-Dihydroxyethyl-TPP:formaldehyde glycolaldehydetransferase, encoded by WP_001874146.1.
- formaldehyde + D-xylulose 5-phosphate(2-) ⇌ glycerone + Glyceraldehyde 3-phosphate in the cytoplasm. D-Xylulose-5-phosphate:formaldehyde glycolaldehydetransferase, encoded by WP_001874146.1.
- 5,10-Methylenetetrahydromethanopterin + NADP+ ⇌ 5,10-Methenyl-5,6,7,8-tetrahydromethanopterin + NADPH in the cytoplasm. 5,10-Methylenetetrahydromethanopterin: NADP+ Oxidoreductase, encoded by WP_001169407.1.

Genes: WP_001874146.1, WP_001169407.1

Subsystem: Methane metabolism